One subsystem of 38289.55 (emmamglass/PATHGENN), a genome-scale metabolic model of Corynebacterium jeikeium: 3 reactions and 1 gene.
The model file names no subsystems; reactions are grouped by the subsystem or pathway that their identifiers have in BiGG, VMH, KEGG or MetaCyc, so a group may be only a fragment of its pathway.
The model names genes by KEGG entries, such as coa:DR71_1321. These are probably homologs, not this organism's own genes.

reaction | equation | compartment | EC | gene rule | PMID
rxn07686 | OPC4-CoA + FAD ⇌ trans-2-Enoyl-OPC4-CoA + FADH2 | cytosol | 1.3.3.6 | coa:DR71_1321 | -
rxn07678 | OPC8-CoA + FAD ⇌ trans-2-Enoyl-OPC8-CoA + FADH2 | cytosol | 1.3.3.6 | coa:DR71_1321 | -
rxn07682 | OPC6-CoA + FAD ⇌ trans-2-Enoyl-OPC6-CoA + FADH2 | cytosol | 1.3.3.6 | coa:DR71_1321 | -

Subsystem: alpha-Linolenic acid metabolism